One subsystem of Pseudomonas_putida_KT2440_SEED_model (yw595/SEED), a genome-scale metabolic model of Pseudomonas putida KT2440: 3 reactions and 1 gene.
The model file names no subsystems; reactions are grouped by the subsystem or pathway that their identifiers have in BiGG, VMH, KEGG or MetaCyc, so a group may be only a fragment of its pathway.

- NAD + Glycerol <-> NADH + H+ + D-Glyceraldehyde in the cytosol. Glycerol:NAD+ oxidoreductase (EC 1.1.1.2), encoded by unknown gene.
- H2O + NAD + D-Glyceraldehyde <-> NADH + 2 H+ + Glycerate in the cytosol. D-Glyceraldehyde:NAD+ oxidoreductase (EC 1.2.1.3), encoded by unknown gene.
- ATP + Glycerol <-> ADP + Glycerol-3-phosphate in the cytosol. ATP:glycerol 3-phosphotransferase (EC 2.7.1.30), encoded by peg.1066.

Subsystem: Glycerolipid metabolism